AGORA2 Mycobacterium abscessus 9808: CoA synthesis
Organism: Mycobacterium abscessus 9808
11 reactions and 12 genes.
Reactions are grouped by the subsystem they have in other AGORA2 strains.

1. acyl-carrier protein synthase, EC 2.7.8.7
   apoprotein + CoA => acyl carrier protein + H+ + adenosine 3,5-bismonophosphate(4-)  (cytoplasm)
   Genes: D498_RS0112410

2. 3-methyl-2-oxobutanoate hydroxymethyltransferase, EC 2.1.2.11
   3-methyl-2-oxobutanoate + H2O + 5,10-Methylenetetrahydrofolate => 2-Dehydropantoate + 5,6,7,8-Tetrahydrofolate  (cytoplasm)
   Genes: 1246644.3.2666.peg

3. 2-dehydropantoate 2-reductase, EC 1.1.1.169
   2-Dehydropantoate + H+ + NADPH => NADP+ + (R)-Pantoate  (cytoplasm)
   Genes: 1246644.3.3683.peg or 1246644.3.3822.peg or 1246644.3.667.peg

4. pantothenate synthase, EC 6.3.2.1
   beta-alanine + ATP + (R)-Pantoate => AMP + H+ + (R)-Pantothenate + Diphosphate  (cytoplasm)
   Genes: 1246644.3.1307.peg

5. Pantothenate Kinase, EC 2.7.1.33
   ATP + (R)-Pantothenate => D-4-Phosphopantothenate + ADP + H+  (cytoplasm)
   Genes: 1246644.3.1309_9.peg or 1246644.3.2072_7.peg

6. Phosphopantothenate-Cysteine Ligase, EC 6.3.2.-, 6.3.2.5
   D-4-Phosphopantothenate + ATP + L-cysteine => N-((R)-4-Phosphopantothenoyl)-L-cysteine + AMP + H+ + Diphosphate  (cytoplasm)
   Genes: D498_RS0118605

7. Phosphopantothenoylcysteine Decarboxylase, EC 4.1.1.36
   N-((R)-4-Phosphopantothenoyl)-L-cysteine + H+ => CO2 + Pantetheine 4-phosphate  (cytoplasm)
   Genes: 1246644.3.3594.peg

8. Phosphopantetheine Adenylyltransferase (Ec 2.7.7.3)
   ATP + H+ + Pantetheine 4-phosphate => Dephospho-CoA + Diphosphate  (cytoplasm)
   Genes: 1246644.3.4849_15.peg

9. Dephospho Coenzyme A Kinase, EC 2.7.1.24
   ATP + Dephospho-CoA => ADP + CoA + H+  (cytoplasm)
   Genes: 1246644.3.3055_12.peg

10. ATP:Pantothenate 4-Phosphotransferase, EC 2.7.1.33
   ATP + pantetheine <=> ADP + H+ + Pantetheine 4-phosphate  (cytoplasm)
   Genes: 1246644.3.1309_9.peg or 1246644.3.2072_7.peg

11. (R)-4-Phosphopantothenate:L-Cysteine Ligase Ec:6.3.2.5
   D-4-Phosphopantothenate + CTP + L-cysteine => N-((R)-4-Phosphopantothenoyl)-L-cysteine + CMP + H+ + Diphosphate  (cytoplasm)
   Genes: 1246644.3.3594.peg